A KEGG organism pathway
Organism: Pandoraea sp. XJJ-1 (Prokaryotes > Bacteria > Betaproteobacteria > Pandoraea)
Projected from a reference pathway through KEGG orthologs, so not all of it need apply to this organism.
Only part of this genome's gene assignments is listed here.

Interactions and regulation (reference wiring, genes placed by orthology):
* Sulfate/Thiosulfate is linked to cysT (relation type not given).
* Orthophosphate is linked to the complex of pstA + pstC + pstS (relation type not given).
* Nitrate/Nitrite/Cyanate is linked to ntrB (relation type not given).
* Orthophosphoric monoester is linked to the complex of phnC + phnE + phnD (relation type not given).
* Taurine is linked to OYT13_12300 [tauA] (relation type not given).
* Alkanesulfonate is linked to OYT13_01360 [ssuA]/OYT13_07945 [ssuA] (relation type not given).
* L-Glutamate/L-Aspartate is linked to gltK (relation type not given).
* Lipo-oligosaccharide is linked to nodI (relation type not given).
* Fe3+ is linked to OYT13_08920 [afuA] (relation type not given).
* Lipoprotein is linked to OYT13_08295 [lolC_E_F] (relation type not given).
* Lipopolysaccharide is linked to the complex of lptB + lptG + lptF (relation type not given).
* Betaine/Choline/L-Proline is linked to OYT13_21570 [opuC] (relation type not given).
* L-Valine/L-Leucine/L-Isoleucine is linked to the complex of OYT13_24565 [livF] + OYT13_13050 [livM]/OYT13_24595 [livM] + OYT13_00630 [livK] group (OYT13_00630 [livK], OYT13_02020 [livK], OYT13_05390 [livK], OYT13_12470 [livK], OYT13_15000 [livK]) (relation type not given).
* Urea is linked to the complex of urtE + urtD + urtC + urtB + urtA (relation type not given).
* Dipeptide/Heme/5-Aminolevulinate is linked to OYT13_01200 [dppA] (relation type not given).
* Glutathione is linked to the complex of gsiD + gsiB (relation type not given).
* Phospholipid is linked to the complex of OYT13_22905 [mlaF] + OYT13_06655 [mlaC] (relation type not given).
* sn-Glycerol 3-phosphate is linked to the complex of OYT13_07015 [ugpE] + ugpA/OYT13_07010 [ugpA] (relation type not given).

Genes:
* OYT13_24565: ABC transporter ATP-binding protein [K01996]
* OYT13_13050: branched-chain amino acid ABC transporter permease [K01998]
* OYT13_24595: branched-chain amino acid ABC transporter permease [K01998]
* OYT13_00630: ABC transporter substrate-binding protein [K01999]
* OYT13_02020: ABC transporter substrate-binding protein [K01999]
* OYT13_05390: ABC transporter substrate-binding protein [K01999]
* OYT13_12470: ABC transporter substrate-binding protein [K01999]
* OYT13_15000: ABC transporter substrate-binding protein [K01999]
* OYT13_08920: extracellular solute-binding protein [K02012]
* pstC (OYT13_16060): phosphate transport system permease protein [K02037]
* pstA (OYT13_16055): phosphate transport system permease protein [K02038]
* pstS (OYT13_16065): phosphate transport system substrate-binding protein [K02040]
* phnC (OYT13_02645): phosphonate transport system ATP-binding protein [K02041; EC 7.3.2.2]
* phnC (OYT13_20570): phosphonate transport system ATP-binding protein [K02041; EC 7.3.2.2]
* phnE (OYT13_02655): phosphonate transport system permease protein [K02042]
* phnE (OYT13_20565): phosphonate transport system permease protein [K02042]
* phnD (OYT13_02650): phosphonate transport system substrate-binding protein [K02044]
* phnD (OYT13_20575): phosphonate transport system substrate-binding protein [K02044]
* cysT (OYT13_09780): sulfate/thiosulfate transport system permease protein [K02046]
* OYT13_22905: ABC transporter ATP-binding protein [K02065]
* OYT13_22935: ABC transporter ATP-binding protein/permease [K02471]
* OYT13_07010: sugar ABC transporter permease [K05814]
* ugpA (OYT13_18965): sn-glycerol-3-phosphate ABC transporter permease UgpA [K05814]
* OYT13_07015: carbohydrate ABC transporter permease [K05815]
* OYT13_21570: glycine betaine ABC transporter substrate-binding protein [K05845]
* lptB (OYT13_02600): lipopolysaccharide export system ATP-binding protein [K06861; EC 7.5.2.5]
* lptF (OYT13_05435): lipopolysaccharide export system permease protein [K07091]
* OYT13_06655: ABC transporter substrate-binding protein [K07323]
* nodI (OYT13_02505): lipooligosaccharide transport system ATP-binding protein [K09695]
* OYT13_08295: lipoprotein-releasing ABC transporter permease subunit [K09808]
* gltK (OYT13_03820): glutamate/aspartate transport system permease protein [K10002]
* lptG (OYT13_05430): lipopolysaccharide export system permease protein [K11720]
* urtA (OYT13_00560): urea transport system substrate-binding protein [K11959]
* urtA (OYT13_01320): urea transport system substrate-binding protein [K11959]
* urtB (OYT13_00565): urea transport system permease protein [K11960]
* urtB (OYT13_01315): urea transport system permease protein [K11960]
* urtC (OYT13_00570): urea transport system permease protein [K11961]
* urtC (OYT13_01310): urea transport system permease protein [K11961]
* urtD (OYT13_00575): urea transport system ATP-binding protein [K11962]
* urtD (OYT13_01305): urea transport system ATP-binding protein [K11962]
* urtE (OYT13_00580): urea transport system ATP-binding protein [K11963]
* urtE (OYT13_01300): urea transport system ATP-binding protein [K11963]
* OYT13_01200: ABC transporter substrate-binding protein [K12368]
* gsiB (OYT13_06965): glutathione transport system substrate-binding protein [K13889]
* gsiD (OYT13_06975): glutathione transport system permease protein [K13891]
* yejB (OYT13_08895): microcin C transport system permease protein [K13894]
* OYT13_08900: ABC transporter permease [K13895]
* OYT13_12300: ABC transporter substrate-binding protein [K15551]
* OYT13_01360: ABC transporter substrate-binding protein [K15553]
* OYT13_07945: ABC transporter substrate-binding protein [K15553]
* ntrB (OYT13_07275): nitrate/nitrite transport system permease protein [K15577]
* OYT13_03795: ABC transporter ATP-binding protein/permease [K24821]

Name of this pathway: ABC transporters - Pandoraea sp. XJJ-1
KEGG pathway panx02010
Class: Environmental Information Processing > Membrane transport
